Valine, leucine, and isoleucine metabolism in an organism or community that the file does not name
Subsystem of GCF_022693475.1 (pascalaldo/bigg_models_data), a genome-scale metabolic model of an organism or community that the file does not name. It holds 17 reactions and 15 genes.
The model file names no subsystems; reactions are grouped by the subsystem or pathway that their identifiers have in BiGG, VMH, KEGG or MetaCyc, so a group may be only a fragment of its pathway.

- (R)-2,3-Dihydroxy-3-methylbutanoate → 3-Methyl-2-oxobutanoate + H2O in the cytosol. Dihydroxy-acid dehydratase (2,3-dihydroxy-3-methylbutanoate) (EC 4.2.1.9), encoded by CLOINNGCF_022693475_05125.
- 3-Methyl-2-oxobutanoate + Acetyl-CoA + H2O → 3-Carboxy-3-hydroxy-4-methylpentanoate + Coenzyme A + H+ in the cytosol. 2-isopropylmalate synthase (EC 2.3.3.13), encoded by CLOINNGCF_022693475_08610.
- 2-Isopropylmaleate + H2O ⇌ 3-Carboxy-3-hydroxy-4-methylpentanoate in the cytosol. 2-isopropylmalate hydratase (EC 4.2.1.33), encoded by CLOINNGCF_022693475_08600 and CLOINNGCF_022693475_08605.
- 2-Oxoglutarate + L-Valine ⇌ 3-Methyl-2-oxobutanoate + L-Glutamate in the cytosol. Valine transaminase (EC 2.6.1.42, 2.6.1.6), encoded by CLOINNGCF_022693475_16340.
- 3-Methyl-2-oxobutanoate + L-Alanine ⇌ Pyruvate + L-Valine in the cytosol. Valine-pyruvate aminotransferase (EC 2.6.1.66), encoded by CLOINNGCF_022693475_05185.
- 2-Oxobutanoate + H+ + Pyruvate → (S)-2-Aceto-2-hydroxybutanoate + CO2 in the cytosol. 2-aceto-2-hydroxybutanoate synthase (EC 2.2.1.6), encoded by CLOINNGCF_022693475_05110 or CLOINNGCF_022693475_14575 or CLOINNGCF_022693475_14580 or (CLOINNGCF_022693475_05110 and CLOINNGCF_022693475_14575) or (CLOINNGCF_022693475_14575 and CLOINNGCF_022693475_14580).
- (S)-2-Aceto-2-hydroxybutanoate + H+ + Nicotinamide adenine dinucleotide phosphate - reduced ⇌ (R)-2,3-Dihydroxy-3-methylpentanoate + Nicotinamide adenine dinucleotide phosphate in the cytosol. Ketol-acid reductoisomerase (2-Acetolactate) (EC 1.1.1.86), encoded by CLOINNGCF_022693475_05120.
- (R)-2,3-Dihydroxy-3-methylpentanoate → (S)-3-Methyl-2-oxopentanoate + H2O in the cytosol. Dihydroxy-acid dehydratase (2,3-dihydroxy-3-methylpentanoate) (EC 4.2.1.9), encoded by CLOINNGCF_022693475_05125.
- 2-Oxoglutarate + L-Isoleucine ⇌ (S)-3-Methyl-2-oxopentanoate + L-Glutamate in the cytosol. Isoleucine transaminase (EC 2.6.1.42), encoded by CLOINNGCF_022693475_16340.
- 2-Oxoglutarate + L-Leucine ⇌ 4-Methyl-2-oxopentanoate + L-Glutamate in the cytosol. Leucine transaminase (EC 2.6.1.42, 2.6.1.6, 2.6.1.67), encoded by CLOINNGCF_022693475_16340.
- H+ + 2 Pyruvate → (S)-2-Acetolactate + CO2 in the cytosol. Acetolactate synthase (EC 2.2.1.6), encoded by CLOINNGCF_022693475_05110 or CLOINNGCF_022693475_14575 or CLOINNGCF_022693475_14580 or (CLOINNGCF_022693475_14575 and CLOINNGCF_022693475_14580).
- (R)-2,3-Dihydroxy-3-methylbutanoate + Nicotinamide adenine dinucleotide phosphate ⇌ (S)-2-Acetolactate + H+ + Nicotinamide adenine dinucleotide phosphate - reduced in the cytosol. Ketol-acid reductoisomerase (2,3-dihydroxy-3-methylbutanoate) (EC 1.1.1.383, 1.1.1.86), encoded by CLOINNGCF_022693475_05120.
- 3-Carboxy-2-hydroxy-4-methylpentanoate + Nicotinamide adenine dinucleotide → 3-Carboxy-4-methyl-2-oxopentanoate + H+ + Nicotinamide adenine dinucleotide - reduced in the cytosol. 3-isopropylmalate dehydrogenase (EC 1.1.1.85), encoded by CLOINNGCF_022693475_08345 or CLOINNGCF_022693475_08595.
- 3-Carboxy-4-methyl-2-oxopentanoate + H+ → 4-Methyl-2-oxopentanoate + CO2 in the cytosol. 2-Oxo-4-methyl-3-carboxypentanoate decarboxylation (EC 1.1.1.85), encoded by CLOINNGCF_022693475_08345 or CLOINNGCF_022693475_08595 (can also be spontaneous).
- 3-Carboxy-2-hydroxy-4-methylpentanoate ⇌ 2-Isopropylmaleate + H2O in the cytosol. 3-isopropylmalate dehydratase (EC 4.2.1.33), encoded by CLOINNGCF_022693475_08600 and CLOINNGCF_022693475_08605.
- Flavin adenine dinucleotide oxidized + 2-methylbutanoyl-CoA → Trans-2-Methylbut-2-enoyl-CoA + Flavin adenine dinucleotide reduced + 4 H+ in the cytosol. MB2CFO, encoded by CLOINNGCF_022693475_19390.
- L-Threonine → 2-Oxobutanoate + Ammonium in the cytosol. L-threonine deaminase (EC 4.3.1.19), encoded by CLOINNGCF_022693475_05105 or CLOINNGCF_022693475_06790.